# Choline/ethanolaminephosphotransferase (Ethanolaminephosphotransferase 1, SELENOI, UniProt Q17QM4) (part 3 of 5)

Organism: Bos taurus

## Reactions catalysed
CDP-Choline + DG(18:1(9Z)/20:4(5Z,8Z,11Z,14Z)/0:0) => Cytidine monophosphate + Hydrogen Ion + PC(18:1(9Z)/20:4(5Z,8Z,11Z,14Z))
CDP-ethanolamine + DG(18:1(9Z)/20:4(8Z,11Z,14Z,17Z)/0:0) => Cytidine monophosphate + PE(18:1(9Z)/20:4(8Z,11Z,14Z,17Z))
CDP-Choline + DG(18:1(9Z)/20:4(8Z,11Z,14Z,17Z)/0:0) => Cytidine monophosphate + Hydrogen Ion + PC(18:1(9Z)/20:4(8Z,11Z,14Z,17Z))
CDP-ethanolamine + DG(18:1(9Z)/20:5(5Z,8Z,11Z,14Z,17Z)/0:0) => Cytidine monophosphate + PE(18:1(9Z)/20:5(5Z,8Z,11Z,14Z,17Z))
CDP-Choline + DG(18:1(9Z)/20:5(5Z,8Z,11Z,14Z,17Z)/0:0) => Cytidine monophosphate + Hydrogen Ion + PC(18:1(9Z)/20:5(5Z,8Z,11Z,14Z,17Z))
CDP-ethanolamine + DG(18:1(9Z)/22:0/0:0) => Cytidine monophosphate + PE(18:1(9Z)/22:0)
CDP-Choline + DG(18:1(9Z)/22:0/0:0) => Cytidine monophosphate + Hydrogen Ion + PC(18:1(9Z)/22:0)
CDP-ethanolamine + DG(18:1(9Z)/22:1(13Z)/0:0) => Cytidine monophosphate + PE(18:1(9Z)/22:1(13Z))
CDP-Choline + DG(18:1(9Z)/22:1(13Z)/0:0) => Cytidine monophosphate + Hydrogen Ion + PC(18:1(9Z)/22:1(13Z))
CDP-ethanolamine + DG(18:1(9Z)/22:2(13Z,16Z)/0:0) => Cytidine monophosphate + PE(18:1(9Z)/22:2(13Z,16Z))
CDP-Choline + DG(18:1(9Z)/22:2(13Z,16Z)/0:0) => Cytidine monophosphate + Hydrogen Ion + PC(18:1(9Z)/22:2(13Z,16Z))
CDP-ethanolamine + DG(18:1(9Z)/22:4(7Z,10Z,13Z,16Z)/0:0) => Cytidine monophosphate + PE(18:1(9Z)/22:4(7Z,10Z,13Z,16Z))
CDP-Choline + DG(18:1(9Z)/22:4(7Z,10Z,13Z,16Z)/0:0) => Cytidine monophosphate + Hydrogen Ion + PC(18:1(9Z)/22:4(7Z,10Z,13Z,16Z))
CDP-ethanolamine + DG(18:1(9Z)/22:5(4Z,7Z,10Z,13Z,16Z)/0:0) => Cytidine monophosphate + PE(18:1(9Z)/22:5(4Z,7Z,10Z,13Z,16Z))
CDP-Choline + DG(18:1(9Z)/22:5(4Z,7Z,10Z,13Z,16Z)/0:0) => Cytidine monophosphate + Hydrogen Ion + PC(18:1(9Z)/22:5(4Z,7Z,10Z,13Z,16Z))
CDP-ethanolamine + DG(18:1(9Z)/22:5(7Z,10Z,13Z,16Z,19Z)/0:0) => Cytidine monophosphate + PE(18:1(9Z)/22:5(7Z,10Z,13Z,16Z,19Z))
CDP-Choline + DG(18:1(9Z)/22:5(7Z,10Z,13Z,16Z,19Z)/0:0) => Cytidine monophosphate + Hydrogen Ion + PC(18:1(9Z)/22:5(7Z,10Z,13Z,16Z,19Z))
CDP-ethanolamine + DG(18:1(9Z)/22:6(4Z,7Z,10Z,13Z,16Z,19Z)/0:0) => Cytidine monophosphate + PE(18:1(9Z)/22:6(4Z,7Z,10Z,13Z,16Z,19Z))
CDP-Choline + DG(18:1(9Z)/22:6(4Z,7Z,10Z,13Z,16Z,19Z)/0:0) => Cytidine monophosphate + Hydrogen Ion + PC(18:1(9Z)/22:6(4Z,7Z,10Z,13Z,16Z,19Z))
CDP-ethanolamine + DG(18:1(9Z)/24:0/0:0) => Cytidine monophosphate + PE(18:1(9Z)/24:0)
CDP-Choline + DG(18:1(9Z)/24:0/0:0) => Cytidine monophosphate + Hydrogen Ion + PC(18:1(9Z)/24:0)
CDP-ethanolamine + DG(18:1(9Z)/24:1(15Z)/0:0) => Cytidine monophosphate + PE(18:1(9Z)/24:1(15Z))
CDP-Choline + DG(18:1(9Z)/24:1(15Z)/0:0) => Cytidine monophosphate + Hydrogen Ion + PC(18:1(9Z)/24:1(15Z))
CDP-ethanolamine + DG(18:2(9Z,12Z)/18:2(9Z,12Z)/0:0) => Cytidine monophosphate + PE(18:2(9Z,12Z)/18:2(9Z,12Z))
CDP-Choline + DG(18:2(9Z,12Z)/18:2(9Z,12Z)/0:0) => Cytidine monophosphate + Hydrogen Ion + PC(18:2(9Z,12Z)/18:2(9Z,12Z))
CDP-ethanolamine + DG(18:2(9Z,12Z)/18:3(6Z,9Z,12Z)/0:0) => Cytidine monophosphate + PE(18:2(9Z,12Z)/18:3(6Z,9Z,12Z))
CDP-Choline + DG(18:2(9Z,12Z)/18:3(6Z,9Z,12Z)/0:0) => Cytidine monophosphate + Hydrogen Ion + PC(18:2(9Z,12Z)/18:3(6Z,9Z,12Z))
CDP-ethanolamine + DG(18:2(9Z,12Z)/18:3(9Z,12Z,15Z)/0:0) => Cytidine monophosphate + PE(18:2(9Z,12Z)/18:3(9Z,12Z,15Z))
CDP-Choline + DG(18:2(9Z,12Z)/18:3(9Z,12Z,15Z)/0:0) => Cytidine monophosphate + Hydrogen Ion + PC(18:2(9Z,12Z)/18:3(9Z,12Z,15Z))
CDP-ethanolamine + DG(18:2(9Z,12Z)/18:4(6Z,9Z,12Z,15Z)/0:0) => Cytidine monophosphate + PE(18:2(9Z,12Z)/18:4(6Z,9Z,12Z,15Z))
CDP-Choline + DG(18:2(9Z,12Z)/18:4(6Z,9Z,12Z,15Z)/0:0) => Cytidine monophosphate + Hydrogen Ion + PC(18:2(9Z,12Z)/18:4(6Z,9Z,12Z,15Z))
CDP-ethanolamine + DG(18:2(9Z,12Z)/20:0/0:0) => Cytidine monophosphate + PE(18:2(9Z,12Z)/20:0)
CDP-Choline + DG(18:2(9Z,12Z)/20:0/0:0) => Cytidine monophosphate + Hydrogen Ion + PC(18:2(9Z,12Z)/20:0)
CDP-ethanolamine + DG(18:2(9Z,12Z)/20:1(11Z)/0:0) => Cytidine monophosphate + PE(18:2(9Z,12Z)/20:1(11Z))
CDP-Choline + DG(18:2(9Z,12Z)/20:1(11Z)/0:0) => Cytidine monophosphate + Hydrogen Ion + PC(18:2(9Z,12Z)/20:1(11Z))
CDP-ethanolamine + DG(18:2(9Z,12Z)/20:2(11Z,14Z)/0:0) => Cytidine monophosphate + PE(18:2(9Z,12Z)/20:2(11Z,14Z))
CDP-Choline + DG(18:2(9Z,12Z)/20:2(11Z,14Z)/0:0) => Cytidine monophosphate + Hydrogen Ion + PC(18:2(9Z,12Z)/20:2(11Z,14Z))
CDP-ethanolamine + DG(18:2(9Z,12Z)/20:3(5Z,8Z,11Z)/0:0) => Cytidine monophosphate + PE(18:2(9Z,12Z)/20:3(5Z,8Z,11Z))
CDP-Choline + DG(18:2(9Z,12Z)/20:3(5Z,8Z,11Z)/0:0) => Cytidine monophosphate + Hydrogen Ion + PC(18:2(9Z,12Z)/20:3(5Z,8Z,11Z))
CDP-ethanolamine + DG(18:2(9Z,12Z)/20:3(8Z,11Z,14Z)/0:0) => Cytidine monophosphate + PE(18:2(9Z,12Z)/20:3(8Z,11Z,14Z))
CDP-Choline + DG(18:2(9Z,12Z)/20:3(8Z,11Z,14Z)/0:0) => Cytidine monophosphate + Hydrogen Ion + PC(18:2(9Z,12Z)/20:3(8Z,11Z,14Z))
CDP-ethanolamine + DG(18:2(9Z,12Z)/20:4(5Z,8Z,11Z,14Z)/0:0) => Cytidine monophosphate + PE(18:2(9Z,12Z)/20:4(5Z,8Z,11Z,14Z))
CDP-Choline + DG(18:2(9Z,12Z)/20:4(5Z,8Z,11Z,14Z)/0:0) => Cytidine monophosphate + Hydrogen Ion + PC(18:2(9Z,12Z)/20:4(5Z,8Z,11Z,14Z))
CDP-ethanolamine + DG(18:2(9Z,12Z)/20:4(8Z,11Z,14Z,17Z)/0:0) => Cytidine monophosphate + PE(18:2(9Z,12Z)/20:4(8Z,11Z,14Z,17Z))
CDP-Choline + DG(18:2(9Z,12Z)/20:4(8Z,11Z,14Z,17Z)/0:0) => Cytidine monophosphate + Hydrogen Ion + PC(18:2(9Z,12Z)/20:4(8Z,11Z,14Z,17Z))
CDP-ethanolamine + DG(18:2(9Z,12Z)/20:5(5Z,8Z,11Z,14Z,17Z)/0:0) => Cytidine monophosphate + PE(18:2(9Z,12Z)/20:5(5Z,8Z,11Z,14Z,17Z))
CDP-Choline + DG(18:2(9Z,12Z)/20:5(5Z,8Z,11Z,14Z,17Z)/0:0) => Cytidine monophosphate + Hydrogen Ion + PC(18:2(9Z,12Z)/20:5(5Z,8Z,11Z,14Z,17Z))
CDP-ethanolamine + DG(18:2(9Z,12Z)/22:0/0:0) => Cytidine monophosphate + PE(18:2(9Z,12Z)/22:0)
CDP-Choline + DG(18:2(9Z,12Z)/22:0/0:0) => Cytidine monophosphate + Hydrogen Ion + PC(18:2(9Z,12Z)/22:0)
CDP-ethanolamine + DG(18:2(9Z,12Z)/22:1(13Z)/0:0) => Cytidine monophosphate + PE(18:2(9Z,12Z)/22:1(13Z))
CDP-Choline + DG(18:2(9Z,12Z)/22:1(13Z)/0:0) => Cytidine monophosphate + Hydrogen Ion + PC(18:2(9Z,12Z)/22:1(13Z))
CDP-ethanolamine + DG(18:2(9Z,12Z)/22:2(13Z,16Z)/0:0) => Cytidine monophosphate + PE(18:2(9Z,12Z)/22:2(13Z,16Z))
CDP-Choline + DG(18:2(9Z,12Z)/22:2(13Z,16Z)/0:0) => Cytidine monophosphate + Hydrogen Ion + PC(18:2(9Z,12Z)/22:2(13Z,16Z))
CDP-ethanolamine + DG(18:2(9Z,12Z)/22:4(7Z,10Z,13Z,16Z)/0:0) => Cytidine monophosphate + PE(18:2(9Z,12Z)/22:4(7Z,10Z,13Z,16Z))
CDP-Choline + DG(18:2(9Z,12Z)/22:4(7Z,10Z,13Z,16Z)/0:0) => Cytidine monophosphate + Hydrogen Ion + PC(18:2(9Z,12Z)/22:4(7Z,10Z,13Z,16Z))
CDP-ethanolamine + DG(18:2(9Z,12Z)/22:5(4Z,7Z,10Z,13Z,16Z)/0:0) => Cytidine monophosphate + PE(18:2(9Z,12Z)/22:5(4Z,7Z,10Z,13Z,16Z))
CDP-Choline + DG(18:2(9Z,12Z)/22:5(4Z,7Z,10Z,13Z,16Z)/0:0) => Cytidine monophosphate + Hydrogen Ion + PC(18:2(9Z,12Z)/22:5(4Z,7Z,10Z,13Z,16Z))
CDP-ethanolamine + DG(18:2(9Z,12Z)/22:5(7Z,10Z,13Z,16Z,19Z)/0:0) => Cytidine monophosphate + PE(18:2(9Z,12Z)/22:5(7Z,10Z,13Z,16Z,19Z))
CDP-Choline + DG(18:2(9Z,12Z)/22:5(7Z,10Z,13Z,16Z,19Z)/0:0) => Cytidine monophosphate + Hydrogen Ion + PC(18:2(9Z,12Z)/22:5(7Z,10Z,13Z,16Z,19Z))
CDP-ethanolamine + DG(18:2(9Z,12Z)/22:6(4Z,7Z,10Z,13Z,16Z,19Z)/0:0) => Cytidine monophosphate + PE(18:2(9Z,12Z)/22:6(4Z,7Z,10Z,13Z,16Z,19Z))
CDP-Choline + DG(18:2(9Z,12Z)/22:6(4Z,7Z,10Z,13Z,16Z,19Z)/0:0) => Cytidine monophosphate + Hydrogen Ion + PC(18:2(9Z,12Z)/22:6(4Z,7Z,10Z,13Z,16Z,19Z))
CDP-ethanolamine + DG(18:2(9Z,12Z)/24:0/0:0) => Cytidine monophosphate + PE(18:2(9Z,12Z)/24:0)
CDP-Choline + DG(18:2(9Z,12Z)/24:0/0:0) => Cytidine monophosphate + Hydrogen Ion + PC(18:2(9Z,12Z)/24:0)
CDP-ethanolamine + DG(18:2(9Z,12Z)/24:1(15Z)/0:0) => Cytidine monophosphate + PE(18:2(9Z,12Z)/24:1(15Z))
CDP-Choline + DG(18:2(9Z,12Z)/24:1(15Z)/0:0) => Cytidine monophosphate + Hydrogen Ion + PC(18:2(9Z,12Z)/24:1(15Z))
CDP-ethanolamine + DG(18:3(6Z,9Z,12Z)/18:3(6Z,9Z,12Z)/0:0) => Cytidine monophosphate + PE(18:3(6Z,9Z,12Z)/18:3(6Z,9Z,12Z))
CDP-Choline + DG(18:3(6Z,9Z,12Z)/18:3(6Z,9Z,12Z)/0:0) => Cytidine monophosphate + Hydrogen Ion + PC(18:3(6Z,9Z,12Z)/18:3(6Z,9Z,12Z))
CDP-ethanolamine + DG(18:3(6Z,9Z,12Z)/18:3(9Z,12Z,15Z)/0:0) => Cytidine monophosphate + PE(18:3(6Z,9Z,12Z)/18:3(9Z,12Z,15Z))
CDP-Choline + DG(18:3(6Z,9Z,12Z)/18:3(9Z,12Z,15Z)/0:0) => Cytidine monophosphate + Hydrogen Ion + PC(18:3(6Z,9Z,12Z)/18:3(9Z,12Z,15Z))
CDP-ethanolamine + DG(18:3(6Z,9Z,12Z)/18:4(6Z,9Z,12Z,15Z)/0:0) => Cytidine monophosphate + PE(18:3(6Z,9Z,12Z)/18:4(6Z,9Z,12Z,15Z))
CDP-Choline + DG(18:3(6Z,9Z,12Z)/18:4(6Z,9Z,12Z,15Z)/0:0) => Cytidine monophosphate + Hydrogen Ion + PC(18:3(6Z,9Z,12Z)/18:4(6Z,9Z,12Z,15Z))
CDP-ethanolamine + DG(18:3(6Z,9Z,12Z)/20:0/0:0) => Cytidine monophosphate + PE(18:3(6Z,9Z,12Z)/20:0)
CDP-Choline + DG(18:3(6Z,9Z,12Z)/20:0/0:0) => Cytidine monophosphate + Hydrogen Ion + PC(18:3(6Z,9Z,12Z)/20:0)
CDP-ethanolamine + DG(18:3(6Z,9Z,12Z)/20:1(11Z)/0:0) => Cytidine monophosphate + PE(18:3(6Z,9Z,12Z)/20:1(11Z))
CDP-Choline + DG(18:3(6Z,9Z,12Z)/20:1(11Z)/0:0) => Cytidine monophosphate + Hydrogen Ion + PC(18:3(6Z,9Z,12Z)/20:1(11Z))
CDP-ethanolamine + DG(18:3(6Z,9Z,12Z)/20:2(11Z,14Z)/0:0) => Cytidine monophosphate + PE(18:3(6Z,9Z,12Z)/20:2(11Z,14Z))
CDP-Choline + DG(18:3(6Z,9Z,12Z)/20:2(11Z,14Z)/0:0) => Cytidine monophosphate + Hydrogen Ion + PC(18:3(6Z,9Z,12Z)/20:2(11Z,14Z))
CDP-ethanolamine + DG(18:3(6Z,9Z,12Z)/20:3(5Z,8Z,11Z)/0:0) => Cytidine monophosphate + PE(18:3(6Z,9Z,12Z)/20:3(5Z,8Z,11Z))
CDP-Choline + DG(18:3(6Z,9Z,12Z)/20:3(5Z,8Z,11Z)/0:0) => Cytidine monophosphate + Hydrogen Ion + PC(18:3(6Z,9Z,12Z)/20:3(5Z,8Z,11Z))
CDP-ethanolamine + DG(18:3(6Z,9Z,12Z)/20:3(8Z,11Z,14Z)/0:0) => Cytidine monophosphate + PE(18:3(6Z,9Z,12Z)/20:3(8Z,11Z,14Z))
CDP-Choline + DG(18:3(6Z,9Z,12Z)/20:3(8Z,11Z,14Z)/0:0) => Cytidine monophosphate + Hydrogen Ion + PC(18:3(6Z,9Z,12Z)/20:3(8Z,11Z,14Z))
CDP-ethanolamine + DG(18:3(6Z,9Z,12Z)/20:4(5Z,8Z,11Z,14Z)/0:0) => Cytidine monophosphate + PE(18:3(6Z,9Z,12Z)/20:4(5Z,8Z,11Z,14Z))
CDP-Choline + DG(18:3(6Z,9Z,12Z)/20:4(5Z,8Z,11Z,14Z)/0:0) => Cytidine monophosphate + Hydrogen Ion + PC(18:3(6Z,9Z,12Z)/20:4(5Z,8Z,11Z,14Z))
CDP-ethanolamine + DG(18:3(6Z,9Z,12Z)/20:4(8Z,11Z,14Z,17Z)/0:0) => Cytidine monophosphate + PE(18:3(6Z,9Z,12Z)/20:4(8Z,11Z,14Z,17Z))
CDP-Choline + DG(18:3(6Z,9Z,12Z)/20:4(8Z,11Z,14Z,17Z)/0:0) => Cytidine monophosphate + Hydrogen Ion + PC(18:3(6Z,9Z,12Z)/20:4(8Z,11Z,14Z,17Z))
CDP-ethanolamine + DG(18:3(6Z,9Z,12Z)/20:5(5Z,8Z,11Z,14Z,17Z)/0:0) => Cytidine monophosphate + PE(18:3(6Z,9Z,12Z)/20:5(5Z,8Z,11Z,14Z,17Z))
CDP-Choline + DG(18:3(6Z,9Z,12Z)/20:5(5Z,8Z,11Z,14Z,17Z)/0:0) => Cytidine monophosphate + Hydrogen Ion + PC(18:3(6Z,9Z,12Z)/20:5(5Z,8Z,11Z,14Z,17Z))
CDP-ethanolamine + DG(18:3(6Z,9Z,12Z)/22:0/0:0) => Cytidine monophosphate + PE(18:3(6Z,9Z,12Z)/22:0)
CDP-Choline + DG(18:3(6Z,9Z,12Z)/22:0/0:0) => Cytidine monophosphate + Hydrogen Ion + PC(18:3(6Z,9Z,12Z)/22:0)
CDP-ethanolamine + DG(18:3(6Z,9Z,12Z)/22:1(13Z)/0:0) => Cytidine monophosphate + PE(18:3(6Z,9Z,12Z)/22:1(13Z))
CDP-Choline + DG(18:3(6Z,9Z,12Z)/22:1(13Z)/0:0) => Cytidine monophosphate + Hydrogen Ion + PC(18:3(6Z,9Z,12Z)/22:1(13Z))
CDP-ethanolamine + DG(18:3(6Z,9Z,12Z)/22:2(13Z,16Z)/0:0) => Cytidine monophosphate + PE(18:3(6Z,9Z,12Z)/22:2(13Z,16Z))
CDP-Choline + DG(18:3(6Z,9Z,12Z)/22:2(13Z,16Z)/0:0) => Cytidine monophosphate + Hydrogen Ion + PC(18:3(6Z,9Z,12Z)/22:2(13Z,16Z))
CDP-ethanolamine + DG(18:3(6Z,9Z,12Z)/22:4(7Z,10Z,13Z,16Z)/0:0) => Cytidine monophosphate + PE(18:3(6Z,9Z,12Z)/22:4(7Z,10Z,13Z,16Z))
CDP-Choline + DG(18:3(6Z,9Z,12Z)/22:4(7Z,10Z,13Z,16Z)/0:0) => Cytidine monophosphate + Hydrogen Ion + PC(18:3(6Z,9Z,12Z)/22:4(7Z,10Z,13Z,16Z))
CDP-ethanolamine + DG(18:3(6Z,9Z,12Z)/22:5(4Z,7Z,10Z,13Z,16Z)/0:0) => Cytidine monophosphate + PE(18:3(6Z,9Z,12Z)/22:5(4Z,7Z,10Z,13Z,16Z))
CDP-Choline + DG(18:3(6Z,9Z,12Z)/22:5(4Z,7Z,10Z,13Z,16Z)/0:0) => Cytidine monophosphate + Hydrogen Ion + PC(18:3(6Z,9Z,12Z)/22:5(4Z,7Z,10Z,13Z,16Z))
CDP-ethanolamine + DG(18:3(6Z,9Z,12Z)/22:5(7Z,10Z,13Z,16Z,19Z)/0:0) => Cytidine monophosphate + PE(18:3(6Z,9Z,12Z)/22:5(7Z,10Z,13Z,16Z,19Z))
CDP-Choline + DG(18:3(6Z,9Z,12Z)/22:5(7Z,10Z,13Z,16Z,19Z)/0:0) => Cytidine monophosphate + Hydrogen Ion + PC(18:3(6Z,9Z,12Z)/22:5(7Z,10Z,13Z,16Z,19Z))
CDP-ethanolamine + DG(18:3(6Z,9Z,12Z)/22:6(4Z,7Z,10Z,13Z,16Z,19Z)/0:0) => Cytidine monophosphate + PE(18:3(6Z,9Z,12Z)/22:6(4Z,7Z,10Z,13Z,16Z,19Z))
CDP-Choline + DG(18:3(6Z,9Z,12Z)/22:6(4Z,7Z,10Z,13Z,16Z,19Z)/0:0) => Cytidine monophosphate + Hydrogen Ion + PC(18:3(6Z,9Z,12Z)/22:6(4Z,7Z,10Z,13Z,16Z,19Z))
CDP-ethanolamine + DG(18:3(6Z,9Z,12Z)/24:0/0:0) => Cytidine monophosphate + PE(18:3(6Z,9Z,12Z)/24:0)
CDP-Choline + DG(18:3(6Z,9Z,12Z)/24:0/0:0) => Cytidine monophosphate + Hydrogen Ion + PC(18:3(6Z,9Z,12Z)/24:0)
CDP-ethanolamine + DG(18:3(6Z,9Z,12Z)/24:1(15Z)/0:0) => Cytidine monophosphate + PE(18:3(6Z,9Z,12Z)/24:1(15Z))
CDP-Choline + DG(18:3(6Z,9Z,12Z)/24:1(15Z)/0:0) => Cytidine monophosphate + Hydrogen Ion + PC(18:3(6Z,9Z,12Z)/24:1(15Z))
CDP-ethanolamine + DG(18:3(9Z,12Z,15Z)/18:3(9Z,12Z,15Z)/0:0) => Cytidine monophosphate + PE(18:3(9Z,12Z,15Z)/18:3(9Z,12Z,15Z))
CDP-Choline + DG(18:3(9Z,12Z,15Z)/18:3(9Z,12Z,15Z)/0:0) => Cytidine monophosphate + Hydrogen Ion + PC(18:3(9Z,12Z,15Z)/18:3(9Z,12Z,15Z))
CDP-ethanolamine + DG(18:3(9Z,12Z,15Z)/18:4(6Z,9Z,12Z,15Z)/0:0) => Cytidine monophosphate + PE(18:3(9Z,12Z,15Z)/18:4(6Z,9Z,12Z,15Z))
CDP-Choline + DG(18:3(9Z,12Z,15Z)/18:4(6Z,9Z,12Z,15Z)/0:0) => Cytidine monophosphate + Hydrogen Ion + PC(18:3(9Z,12Z,15Z)/18:4(6Z,9Z,12Z,15Z))
CDP-ethanolamine + DG(18:3(9Z,12Z,15Z)/20:0/0:0) => Cytidine monophosphate + PE(18:3(9Z,12Z,15Z)/20:0)
CDP-Choline + DG(18:3(9Z,12Z,15Z)/20:0/0:0) => Cytidine monophosphate + Hydrogen Ion + PC(18:3(9Z,12Z,15Z)/20:0)
CDP-ethanolamine + DG(18:3(9Z,12Z,15Z)/20:1(11Z)/0:0) => Cytidine monophosphate + PE(18:3(9Z,12Z,15Z)/20:1(11Z))
CDP-Choline + DG(18:3(9Z,12Z,15Z)/20:1(11Z)/0:0) => Cytidine monophosphate + Hydrogen Ion + PC(18:3(9Z,12Z,15Z)/20:1(11Z))
CDP-ethanolamine + DG(18:3(9Z,12Z,15Z)/20:2(11Z,14Z)/0:0) => Cytidine monophosphate + PE(18:3(9Z,12Z,15Z)/20:2(11Z,14Z))
CDP-Choline + DG(18:3(9Z,12Z,15Z)/20:2(11Z,14Z)/0:0) => Cytidine monophosphate + Hydrogen Ion + PC(18:3(9Z,12Z,15Z)/20:2(11Z,14Z))
CDP-ethanolamine + DG(18:3(9Z,12Z,15Z)/20:3(5Z,8Z,11Z)/0:0) => Cytidine monophosphate + PE(18:3(9Z,12Z,15Z)/20:3(5Z,8Z,11Z))
CDP-Choline + DG(18:3(9Z,12Z,15Z)/20:3(5Z,8Z,11Z)/0:0) => Cytidine monophosphate + Hydrogen Ion + PC(18:3(9Z,12Z,15Z)/20:3(5Z,8Z,11Z))
CDP-ethanolamine + DG(18:3(9Z,12Z,15Z)/20:3(8Z,11Z,14Z)/0:0) => Cytidine monophosphate + PE(18:3(9Z,12Z,15Z)/20:3(8Z,11Z,14Z))
CDP-Choline + DG(18:3(9Z,12Z,15Z)/20:3(8Z,11Z,14Z)/0:0) => Cytidine monophosphate + Hydrogen Ion + PC(18:3(9Z,12Z,15Z)/20:3(8Z,11Z,14Z))
CDP-ethanolamine + DG(18:3(9Z,12Z,15Z)/20:4(5Z,8Z,11Z,14Z)/0:0) => Cytidine monophosphate + PE(18:3(9Z,12Z,15Z)/20:4(5Z,8Z,11Z,14Z))
CDP-Choline + DG(18:3(9Z,12Z,15Z)/20:4(5Z,8Z,11Z,14Z)/0:0) => Cytidine monophosphate + Hydrogen Ion + PC(18:3(9Z,12Z,15Z)/20:4(5Z,8Z,11Z,14Z))
CDP-ethanolamine + DG(18:3(9Z,12Z,15Z)/20:4(8Z,11Z,14Z,17Z)/0:0) => Cytidine monophosphate + PE(18:3(9Z,12Z,15Z)/20:4(8Z,11Z,14Z,17Z))
CDP-Choline + DG(18:3(9Z,12Z,15Z)/20:4(8Z,11Z,14Z,17Z)/0:0) => Cytidine monophosphate + Hydrogen Ion + PC(18:3(9Z,12Z,15Z)/20:4(8Z,11Z,14Z,17Z))
CDP-ethanolamine + DG(18:3(9Z,12Z,15Z)/20:5(5Z,8Z,11Z,14Z,17Z)/0:0) => Cytidine monophosphate + PE(18:3(9Z,12Z,15Z)/20:5(5Z,8Z,11Z,14Z,17Z))
CDP-Choline + DG(18:3(9Z,12Z,15Z)/20:5(5Z,8Z,11Z,14Z,17Z)/0:0) => Cytidine monophosphate + Hydrogen Ion + PC(18:3(9Z,12Z,15Z)/20:5(5Z,8Z,11Z,14Z,17Z))
CDP-ethanolamine + DG(18:3(9Z,12Z,15Z)/22:0/0:0) => Cytidine monophosphate + PE(18:3(9Z,12Z,15Z)/22:0)
CDP-Choline + DG(18:3(9Z,12Z,15Z)/22:0/0:0) => Cytidine monophosphate + Hydrogen Ion + PC(18:3(9Z,12Z,15Z)/22:0)
CDP-ethanolamine + DG(18:3(9Z,12Z,15Z)/22:1(13Z)/0:0) => Cytidine monophosphate + PE(18:3(9Z,12Z,15Z)/22:1(13Z))
CDP-Choline + DG(18:3(9Z,12Z,15Z)/22:1(13Z)/0:0) => Cytidine monophosphate + Hydrogen Ion + PC(18:3(9Z,12Z,15Z)/22:1(13Z))
CDP-ethanolamine + DG(18:3(9Z,12Z,15Z)/22:2(13Z,16Z)/0:0) => Cytidine monophosphate + PE(18:3(9Z,12Z,15Z)/22:2(13Z,16Z))
CDP-Choline + DG(18:3(9Z,12Z,15Z)/22:2(13Z,16Z)/0:0) => Cytidine monophosphate + Hydrogen Ion + PC(18:3(9Z,12Z,15Z)/22:2(13Z,16Z))
CDP-ethanolamine + DG(18:3(9Z,12Z,15Z)/22:4(7Z,10Z,13Z,16Z)/0:0) => Cytidine monophosphate + PE(18:3(9Z,12Z,15Z)/22:4(7Z,10Z,13Z,16Z))
CDP-Choline + DG(18:3(9Z,12Z,15Z)/22:4(7Z,10Z,13Z,16Z)/0:0) => Cytidine monophosphate + Hydrogen Ion + PC(18:3(9Z,12Z,15Z)/22:4(7Z,10Z,13Z,16Z))
CDP-ethanolamine + DG(18:3(9Z,12Z,15Z)/22:5(4Z,7Z,10Z,13Z,16Z)/0:0) => Cytidine monophosphate + PE(18:3(9Z,12Z,15Z)/22:5(4Z,7Z,10Z,13Z,16Z))
CDP-Choline + DG(18:3(9Z,12Z,15Z)/22:5(4Z,7Z,10Z,13Z,16Z)/0:0) => Cytidine monophosphate + Hydrogen Ion + PC(18:3(9Z,12Z,15Z)/22:5(4Z,7Z,10Z,13Z,16Z))
CDP-ethanolamine + DG(18:3(9Z,12Z,15Z)/22:5(7Z,10Z,13Z,16Z,19Z)/0:0) => Cytidine monophosphate + PE(18:3(9Z,12Z,15Z)/22:5(7Z,10Z,13Z,16Z,19Z))
CDP-Choline + DG(18:3(9Z,12Z,15Z)/22:5(7Z,10Z,13Z,16Z,19Z)/0:0) => Cytidine monophosphate + Hydrogen Ion + PC(18:3(9Z,12Z,15Z)/22:5(7Z,10Z,13Z,16Z,19Z))
CDP-ethanolamine + DG(18:3(9Z,12Z,15Z)/22:6(4Z,7Z,10Z,13Z,16Z,19Z)/0:0) => Cytidine monophosphate + PE(18:3(9Z,12Z,15Z)/22:6(4Z,7Z,10Z,13Z,16Z,19Z))
CDP-Choline + DG(18:3(9Z,12Z,15Z)/22:6(4Z,7Z,10Z,13Z,16Z,19Z)/0:0) => Cytidine monophosphate + Hydrogen Ion + PC(18:3(9Z,12Z,15Z)/22:6(4Z,7Z,10Z,13Z,16Z,19Z))
CDP-ethanolamine + DG(18:3(9Z,12Z,15Z)/24:0/0:0) => Cytidine monophosphate + PE(18:3(9Z,12Z,15Z)/24:0)
CDP-Choline + DG(18:3(9Z,12Z,15Z)/24:0/0:0) => Cytidine monophosphate + Hydrogen Ion + PC(18:3(9Z,12Z,15Z)/24:0)
CDP-ethanolamine + DG(18:3(9Z,12Z,15Z)/24:1(15Z)/0:0) => Cytidine monophosphate + PE(18:3(9Z,12Z,15Z)/24:1(15Z))
CDP-Choline + DG(18:3(9Z,12Z,15Z)/24:1(15Z)/0:0) => Cytidine monophosphate + Hydrogen Ion + PC(18:3(9Z,12Z,15Z)/24:1(15Z))
CDP-ethanolamine + DG(18:4(6Z,9Z,12Z,15Z)/18:4(6Z,9Z,12Z,15Z)/0:0) => Cytidine monophosphate + PE(18:4(6Z,9Z,12Z,15Z)/18:4(6Z,9Z,12Z,15Z))
CDP-Choline + DG(18:4(6Z,9Z,12Z,15Z)/18:4(6Z,9Z,12Z,15Z)/0:0) => Cytidine monophosphate + Hydrogen Ion + PC(18:4(6Z,9Z,12Z,15Z)/18:4(6Z,9Z,12Z,15Z))
CDP-ethanolamine + DG(18:4(6Z,9Z,12Z,15Z)/20:0/0:0) => Cytidine monophosphate + PE(18:4(6Z,9Z,12Z,15Z)/20:0)
CDP-Choline + DG(18:4(6Z,9Z,12Z,15Z)/20:0/0:0) => Cytidine monophosphate + Hydrogen Ion + PC(18:4(6Z,9Z,12Z,15Z)/20:0)
CDP-ethanolamine + DG(18:4(6Z,9Z,12Z,15Z)/20:1(11Z)/0:0) => Cytidine monophosphate + PE(18:4(6Z,9Z,12Z,15Z)/20:1(11Z))
CDP-Choline + DG(18:4(6Z,9Z,12Z,15Z)/20:1(11Z)/0:0) => Cytidine monophosphate + Hydrogen Ion + PC(18:4(6Z,9Z,12Z,15Z)/20:1(11Z))
CDP-ethanolamine + DG(18:4(6Z,9Z,12Z,15Z)/20:2(11Z,14Z)/0:0) => Cytidine monophosphate + PE(18:4(6Z,9Z,12Z,15Z)/20:2(11Z,14Z))
CDP-Choline + DG(18:4(6Z,9Z,12Z,15Z)/20:2(11Z,14Z)/0:0) => Cytidine monophosphate + Hydrogen Ion + PC(18:4(6Z,9Z,12Z,15Z)/20:2(11Z,14Z))
CDP-ethanolamine + DG(18:4(6Z,9Z,12Z,15Z)/20:3(5Z,8Z,11Z)/0:0) => Cytidine monophosphate + PE(18:4(6Z,9Z,12Z,15Z)/20:3(5Z,8Z,11Z))
CDP-Choline + DG(18:4(6Z,9Z,12Z,15Z)/20:3(5Z,8Z,11Z)/0:0) => Cytidine monophosphate + Hydrogen Ion + PC(18:4(6Z,9Z,12Z,15Z)/20:3(5Z,8Z,11Z))
CDP-ethanolamine + DG(18:4(6Z,9Z,12Z,15Z)/20:3(8Z,11Z,14Z)/0:0) => Cytidine monophosphate + PE(18:4(6Z,9Z,12Z,15Z)/20:3(8Z,11Z,14Z))
CDP-Choline + DG(18:4(6Z,9Z,12Z,15Z)/20:3(8Z,11Z,14Z)/0:0) => Cytidine monophosphate + Hydrogen Ion + PC(18:4(6Z,9Z,12Z,15Z)/20:3(8Z,11Z,14Z))
CDP-ethanolamine + DG(18:4(6Z,9Z,12Z,15Z)/20:4(5Z,8Z,11Z,14Z)/0:0) => Cytidine monophosphate + PE(18:4(6Z,9Z,12Z,15Z)/20:4(5Z,8Z,11Z,14Z))
CDP-Choline + DG(18:4(6Z,9Z,12Z,15Z)/20:4(5Z,8Z,11Z,14Z)/0:0) => Cytidine monophosphate + Hydrogen Ion + PC(18:4(6Z,9Z,12Z,15Z)/20:4(5Z,8Z,11Z,14Z))
CDP-ethanolamine + DG(18:4(6Z,9Z,12Z,15Z)/20:4(8Z,11Z,14Z,17Z)/0:0) => Cytidine monophosphate + PE(18:4(6Z,9Z,12Z,15Z)/20:4(8Z,11Z,14Z,17Z))
CDP-Choline + DG(18:4(6Z,9Z,12Z,15Z)/20:4(8Z,11Z,14Z,17Z)/0:0) => Cytidine monophosphate + Hydrogen Ion + PC(18:4(6Z,9Z,12Z,15Z)/20:4(8Z,11Z,14Z,17Z))
CDP-ethanolamine + DG(18:4(6Z,9Z,12Z,15Z)/20:5(5Z,8Z,11Z,14Z,17Z)/0:0) => Cytidine monophosphate + PE(18:4(6Z,9Z,12Z,15Z)/20:5(5Z,8Z,11Z,14Z,17Z))
CDP-Choline + DG(18:4(6Z,9Z,12Z,15Z)/20:5(5Z,8Z,11Z,14Z,17Z)/0:0) => Cytidine monophosphate + Hydrogen Ion + PC(18:4(6Z,9Z,12Z,15Z)/20:5(5Z,8Z,11Z,14Z,17Z))
CDP-ethanolamine + DG(18:4(6Z,9Z,12Z,15Z)/22:0/0:0) => Cytidine monophosphate + PE(18:4(6Z,9Z,12Z,15Z)/22:0)
CDP-Choline + DG(18:4(6Z,9Z,12Z,15Z)/22:0/0:0) => Cytidine monophosphate + Hydrogen Ion + PC(18:4(6Z,9Z,12Z,15Z)/22:0)
CDP-ethanolamine + DG(18:4(6Z,9Z,12Z,15Z)/22:1(13Z)/0:0) => Cytidine monophosphate + PE(18:4(6Z,9Z,12Z,15Z)/22:1(13Z))